One subsystem of Model Exported from COBRA Toolbox (emilpaulitz/PCM), a genome-scale metabolic model of an organism or community that the file does not name: 48 reactions and 19 genes.

reaction | equation | compartment | EC | gene rule | PMID
CDP-ME_kinase | Adenosine 5-triphosphate + 4-Cytidine_5-diphospho-2-C-methyl-D-erythritol + 0.487235 prot_G00492 -> Adenosine 5-diphosphate + H+, proton + 2-Phospho-4-cytidine_5-diphospho-2-C-methyl-D-erythritol | chloroplast | 2.7.1.148 | ATKyr_1_2G27640 | -
1-deoxy-D-xylulose-5-phosphate_isomeroreductase (reversible) | NADPH + H+, proton + 1-Deoxy-D-xylulose_5-phosphate + 2.7279 prot_G01366 -> NADP+ + 2-C-Methyl-D-erythritol_4-phosphate | chloroplast | 1.1.1.267 | ATKyr_1_5G61420 | -
1-deoxy-D-xylulose-5-phosphate_isomeroreductase | NADP+ + 2-C-Methyl-D-erythritol_4-phosphate + 2.7279 prot_G01366 -> NADPH + H+, proton + 1-Deoxy-D-xylulose_5-phosphate | chloroplast | 1.1.1.267 | ATKyr_1_5G61420 | -
1-deoxy-D-xylulose-5-phosphate_synthase | Pyruvate + H+, proton + Glyceraldehyde 3-phosphate + 31.6001 prot_G00883 -> 1-Deoxy-D-xylulose_5-phosphate + CO2, carbon dioxide | chloroplast | 2.2.1.7 | ATKyr_1_3G30770 | -
1-deoxy-D-xylulose-5-phosphate_synthase | Pyruvate + H+, proton + Glyceraldehyde 3-phosphate + 33.4733 prot_G01181 -> 1-Deoxy-D-xylulose_5-phosphate + CO2, carbon dioxide | chloroplast | 2.2.1.7 | ATKyr_1_4G22950 | -
(E)-4-hydroxy-3-methylbut-2-enyl-diphosphate synthase | H+, proton + 2 Reduced ferredoxin + 2-C-Methyl-D-erythritol 2 4-cyclodiphosphate + 0.446876 prot_standard -> H2O, water + 2 Oxidized ferredoxin + [PR0101] 1-Hydroxy-2-methyl-2-butenyl_4-diphosphate | chloroplast | 1.17.7.1 | - | -
isopentenyl-diphosphate:ferredoxin oxidoreductase | 2 H+, proton + 2 Reduced ferredoxin + [PR0101] 1-Hydroxy-2-methyl-2-butenyl_4-diphosphate + 3.32973 prot_G01118 -> H2O, water + [PR0101] Isopentenyl_diphosphate + 2 Oxidized ferredoxin | chloroplast | 1.17.7.4 | ATKyr_1_4G41710 | -
dimethylallyltranstransferase_d0 | [PR0101] Isopentenyl_diphosphate + Dimethylallyl_diphosphate + 0.446876 prot_standard -> Diphosphate, Pyrophosphate + Geranyl_diphosphate | chloroplast | 2.5.1.1 | - | -
geranylgeranyl_pyrophosphate_synthetase_d0 (reversible) | Diphosphate, Pyrophosphate + Geranylgeranyl_diphosphate + 8.15051 prot_G00909 -> [PR0101] Isopentenyl_diphosphate + [PR010301] trans_trans-Farnesyl_diphosphate | chloroplast | 2.5.1.29 | ATKyr_1_3G23630 | -
(2E,6E)-farnesyl diphosphate synthase | [PR0101] Isopentenyl_diphosphate + Geranyl_diphosphate + 18.2971 prot_G00909 -> Diphosphate, Pyrophosphate + [PR010301] trans_trans-Farnesyl_diphosphate | chloroplast | 2.5.1.10 | ATKyr_1_3G23630 | -
geranylgeranyl_pyrophosphate_synthetase_d0 (reversible) | Diphosphate, Pyrophosphate + Geranylgeranyl_diphosphate + 8.12197 prot_G00670 -> [PR0101] Isopentenyl_diphosphate + [PR010301] trans_trans-Farnesyl_diphosphate | chloroplast | 2.5.1.29 | ATKyr_1_3G23660 | -
(2E,6E)-farnesyl diphosphate synthase | [PR0101] Isopentenyl_diphosphate + Geranyl_diphosphate + 18.233 prot_G00670 -> Diphosphate, Pyrophosphate + [PR010301] trans_trans-Farnesyl_diphosphate | chloroplast | 2.5.1.10 | ATKyr_1_3G23660 | -
geranylgeranyl_pyrophosphate_synthetase_d0 (reversible) | Diphosphate, Pyrophosphate + Geranylgeranyl_diphosphate + 8.18611 prot_G00749 -> [PR0101] Isopentenyl_diphosphate + [PR010301] trans_trans-Farnesyl_diphosphate | chloroplast | 2.5.1.29 | ATKyr_1_3G23680 | -
(2E,6E)-farnesyl diphosphate synthase | [PR0101] Isopentenyl_diphosphate + Geranyl_diphosphate + 18.377 prot_G00749 -> Diphosphate, Pyrophosphate + [PR010301] trans_trans-Farnesyl_diphosphate | chloroplast | 2.5.1.10 | ATKyr_1_3G23680 | -
geranylgeranyl_pyrophosphate_synthetase_d0 (reversible) | Diphosphate, Pyrophosphate + Geranylgeranyl_diphosphate + 8.05758 prot_G00745 -> [PR0101] Isopentenyl_diphosphate + [PR010301] trans_trans-Farnesyl_diphosphate | chloroplast | 2.5.1.29 | ATKyr_1_3G38420 | -
(2E,6E)-farnesyl diphosphate synthase | [PR0101] Isopentenyl_diphosphate + Geranyl_diphosphate + 18.0884 prot_G00745 -> Diphosphate, Pyrophosphate + [PR010301] trans_trans-Farnesyl_diphosphate | chloroplast | 2.5.1.10 | ATKyr_1_3G38420 | -
geranylgeranyl_pyrophosphate_synthetase_d0 (reversible) | Diphosphate, Pyrophosphate + Geranylgeranyl_diphosphate + 8.19722 prot_G00921 -> [PR0101] Isopentenyl_diphosphate + [PR010301] trans_trans-Farnesyl_diphosphate | chloroplast | 2.5.1.29 | ATKyr_1_3G39060 | -
(2E,6E)-farnesyl diphosphate synthase | [PR0101] Isopentenyl_diphosphate + Geranyl_diphosphate + 18.4019 prot_G00921 -> Diphosphate, Pyrophosphate + [PR010301] trans_trans-Farnesyl_diphosphate | chloroplast | 2.5.1.10 | ATKyr_1_3G39060 | -
geranylgeranyl_pyrophosphate_synthetase_d0 (reversible) | Diphosphate, Pyrophosphate + Geranylgeranyl_diphosphate + 8.45076 prot_G01093 -> [PR0101] Isopentenyl_diphosphate + [PR010301] trans_trans-Farnesyl_diphosphate | chloroplast | 2.5.1.29 | ATKyr_1_4G44070 | -
(2E,6E)-farnesyl diphosphate synthase | [PR0101] Isopentenyl_diphosphate + Geranyl_diphosphate + 16.606 prot_G00987 + 18.9711 prot_G01093 -> Diphosphate, Pyrophosphate + [PR010301] trans_trans-Farnesyl_diphosphate | chloroplast | 2.5.1.10 | ATKyr_1_4G44070 and ATKyr_1_4G45730 | -
geranylgeranyl_pyrophosphate_synthetase_d0 (reversible) | Diphosphate, Pyrophosphate + Geranylgeranyl_diphosphate + 11.6275 prot_Q76FS5 -> [PR0101] Isopentenyl_diphosphate + [PR010301] trans_trans-Farnesyl_diphosphate | chloroplast | 2.5.1.29 | At1g17050 | -
geranylgeranyl pyrophosphate synthetase d0 | [PR0101] Isopentenyl_diphosphate + [PR010301] trans_trans-Farnesyl_diphosphate + 8.15051 prot_G00909 -> Diphosphate, Pyrophosphate + Geranylgeranyl_diphosphate | chloroplast | 2.5.1.29 | ATKyr_1_3G23630 | -
geranylgeranyl_pyrophosphate_synthetase_d0 (reversible) | Diphosphate, Pyrophosphate + Geranylgeranyl_diphosphate + 11.2293 prot_Q8S948 -> [PR0101] Isopentenyl_diphosphate + [PR010301] trans_trans-Farnesyl_diphosphate | chloroplast | 2.5.1.29 | At1g78510 | -
geranylgeranyl pyrophosphate synthetase d0 | [PR0101] Isopentenyl_diphosphate + [PR010301] trans_trans-Farnesyl_diphosphate + 8.12197 prot_G00670 -> Diphosphate, Pyrophosphate + Geranylgeranyl_diphosphate | chloroplast | 2.5.1.29 | ATKyr_1_3G23660 | -
geranylgeranyl_pyrophosphate_synthetase_d0 (reversible) | Diphosphate, Pyrophosphate + Geranylgeranyl_diphosphate + 7.39722 prot_G00987 + 8.45076 prot_G01093 -> [PR0101] Isopentenyl_diphosphate + [PR010301] trans_trans-Farnesyl_diphosphate | chloroplast | 2.5.1.29 | ATKyr_1_4G44070 and ATKyr_1_4G45730 | -
geranylgeranyl pyrophosphate synthetase d0 | [PR0101] Isopentenyl_diphosphate + [PR010301] trans_trans-Farnesyl_diphosphate + 8.18611 prot_G00749 -> Diphosphate, Pyrophosphate + Geranylgeranyl_diphosphate | chloroplast | 2.5.1.29 | ATKyr_1_3G23680 | -
2-C-methyl-D-erythritol_4-phosphate_cytidylyltransferase (reversible) | Diphosphate, Pyrophosphate + 4-Cytidine_5-diphospho-2-C-methyl-D-erythritol + 0.423622 prot_G00493 -> H+, proton + 2-C-Methyl-D-erythritol_4-phosphate + Cytidine triphosphate | chloroplast | 2.7.7.60 | ATKyr_1_2G12700 | -
2-C-methyl-D-erythritol 4-phosphate cytidylyltransferase | H+, proton + 2-C-Methyl-D-erythritol_4-phosphate + Cytidine triphosphate + 0.423622 prot_G00493 -> Diphosphate, Pyrophosphate + 4-Cytidine_5-diphospho-2-C-methyl-D-erythritol | chloroplast | 2.7.7.60 | ATKyr_1_2G12700 | -
geranylgeranyl reductase | 3 NADPH + 3 H+, proton + Geranylgeranyl_diphosphate + 0.28796 prot_G00360 -> 3 NADP+ + [PR010401] Phytyl_diphosphate | chloroplast | 1.3.1.83 | ATKyr_1_1G66830 | -
geranylgeranyl-diphosphate:isopentenyl-diphosphate transtransferase | 3 H+, proton + [PR0101] Isopentenyl_diphosphate + Geranylgeranyl_diphosphate + 0.446876 prot_standard -> Diphosphate, Pyrophosphate + all-trans-Pentaprenyl diphosphate | chloroplast | 2.5.1.81 | - | -
dimethylallyl diphosphate:ferredoxin oxidoreductase | 2 H+, proton + 2 Reduced ferredoxin + [PR0101] 1-Hydroxy-2-methyl-2-butenyl_4-diphosphate + 3.32973 prot_G01118 -> H2O, water + 2 Oxidized ferredoxin + Dimethylallyl_diphosphate | chloroplast | 1.17.7.4 | ATKyr_1_4G41710 | -
isopentenyl-diphosphate Delta3-Delta2-isomerase (reversible) | Dimethylallyl_diphosphate + 0.000255333 prot_G00948 -> [PR0101] Isopentenyl_diphosphate | chloroplast | 5.3.3.2 | ATKyr_1_3G11860 | -
geranylgeranyl pyrophosphate synthetase d0 | [PR0101] Isopentenyl_diphosphate + [PR010301] trans_trans-Farnesyl_diphosphate + 8.05758 prot_G00745 -> Diphosphate, Pyrophosphate + Geranylgeranyl_diphosphate | chloroplast | 2.5.1.29 | ATKyr_1_3G38420 | -
geranylgeranyl-diphosphate:isopentenyl-diphosphate transferase (adding 2 isopentenyl units) | 3 H+, proton + 2 [PR0101] Isopentenyl_diphosphate + Geranylgeranyl_diphosphate + 0.446876 prot_standard -> 2 Diphosphate, Pyrophosphate + all-trans-Hexaprenyl diphosphate | chloroplast | 2.5.1.82 | - | -
geranylgeranyl pyrophosphate synthetase d0 | [PR0101] Isopentenyl_diphosphate + [PR010301] trans_trans-Farnesyl_diphosphate + 8.19722 prot_G00921 -> Diphosphate, Pyrophosphate + Geranylgeranyl_diphosphate | chloroplast | 2.5.1.29 | ATKyr_1_3G39060 | -
geranylgeranyl pyrophosphate synthetase d0 | [PR0101] Isopentenyl_diphosphate + [PR010301] trans_trans-Farnesyl_diphosphate + 8.45076 prot_G01093 -> Diphosphate, Pyrophosphate + Geranylgeranyl_diphosphate | chloroplast | 2.5.1.29 | ATKyr_1_4G44070 | -
geranylgeranyl pyrophosphate synthetase d0 | [PR0101] Isopentenyl_diphosphate + [PR010301] trans_trans-Farnesyl_diphosphate + 11.6275 prot_Q76FS5 -> Diphosphate, Pyrophosphate + Geranylgeranyl_diphosphate | chloroplast | 2.5.1.29 | At1g17050 | -
geranylgeranyl pyrophosphate synthetase d0 | [PR0101] Isopentenyl_diphosphate + [PR010301] trans_trans-Farnesyl_diphosphate + 11.2293 prot_Q8S948 -> Diphosphate, Pyrophosphate + Geranylgeranyl_diphosphate | chloroplast | 2.5.1.29 | At1g78510 | -
geranylgeranyl pyrophosphate synthetase d0 | [PR0101] Isopentenyl_diphosphate + [PR010301] trans_trans-Farnesyl_diphosphate + 7.39722 prot_G00987 + 8.45076 prot_G01093 -> Diphosphate, Pyrophosphate + Geranylgeranyl_diphosphate | chloroplast | 2.5.1.29 | ATKyr_1_4G44070 and ATKyr_1_4G45730 | -
isopentenyl-diphosphate Delta3-Delta2-isomerase | [PR0101] Isopentenyl_diphosphate + 0.000255333 prot_G00948 -> Dimethylallyl_diphosphate | chloroplast | 5.3.3.2 | ATKyr_1_3G11860 | -
isopentenyl-diphosphate Delta3-Delta2-isomerase (reversible) | Dimethylallyl_diphosphate + 0.000257832 prot_G01283 -> [PR0101] Isopentenyl_diphosphate | chloroplast | 5.3.3.2 | ATKyr_1_5G24120 | -
isopentenyl-diphosphate Delta3-Delta2-isomerase | [PR0101] Isopentenyl_diphosphate + 0.000257832 prot_G01283 -> Dimethylallyl_diphosphate | chloroplast | 5.3.3.2 | ATKyr_1_5G24120 | -
dimethylallyl-diphosphate diphosphate-lyase (isoprene-forming) | Dimethylallyl_diphosphate + 0.446876 prot_standard -> Diphosphate, Pyrophosphate + Isoprene | chloroplast | 4.2.3.27 | - | -
(2E,6E)-farnesyl-diphosphate:isopentenyl-diphosphate farnesyltranstransferase (adding 3 isopentenyl units) | 3 H+, proton + 3 [PR0101] Isopentenyl_diphosphate + [PR010301] trans_trans-Farnesyl_diphosphate + 0.446876 prot_standard -> 3 Diphosphate, Pyrophosphate + all-trans-Hexaprenyl diphosphate | chloroplast | 2.5.1.83 | - | -
(2E,6E)-farnesyl-diphosphate:isopentenyl-diphosphate farnesyltranstransferase (adding 4 isopentenyl units) | 3 H+, proton + 4 [PR0101] Isopentenyl_diphosphate + [PR010301] trans_trans-Farnesyl_diphosphate + 0.446876 prot_standard -> 4 Diphosphate, Pyrophosphate + all-trans-Heptaprenyl diphosphate | chloroplast | 2.5.1.30 | - | -
(2E,6E)-farnesyl-diphosphate:isopentenyl-diphosphate farnesyltranstransferase (adding 5 isopentenyl units) | 3 H+, proton + 5 [PR0101] Isopentenyl_diphosphate + [PR010301] trans_trans-Farnesyl_diphosphate + 0.446876 prot_standard -> 5 Diphosphate, Pyrophosphate + all-trans-Octaprenyl diphosphate | chloroplast | 2.5.1.90 | - | -
geranyl-diphosphate:isopentenyl-diphosphate transtransferase (adding 7 isopentenyl units) | 3 H+, proton + 7 [PR0101] Isopentenyl_diphosphate + Geranyl_diphosphate + 0.446876 prot_standard -> 7 Diphosphate, Pyrophosphate + all-trans-Nonaprenyl diphosphate | chloroplast | 2.5.1.84 | - | -
2-Phospho-4-(cytidine 5'-diphospho)-2-C-methyl-D-erythritol CMP-lyase (cyclizing) | 2-Phospho-4-cytidine_5-diphospho-2-C-methyl-D-erythritol + 2.29756 prot_G00172 -> 2-C-Methyl-D-erythritol 2 4-cyclodiphosphate + Cytidine 5-monophosphate | chloroplast | 4.6.1.12 | ATKyr_1_1G56910 | -

Genes: ATKyr_1_2G27640, ATKyr_1_5G61420, ATKyr_1_3G30770, ATKyr_1_4G22950, ATKyr_1_3G23630, ATKyr_1_3G23660, ATKyr_1_3G23680, ATKyr_1_3G38420, ATKyr_1_3G39060, ATKyr_1_4G44070, ATKyr_1_4G45730, At1g17050, At1g78510, ATKyr_1_2G12700, ATKyr_1_3G11860, ATKyr_1_5G24120, ATKyr_1_1G66830, ATKyr_1_1G56910, ATKyr_1_4G41710

Subsystem: terpenoid backbone biosynthesis